370_genome (pavan-kumar-s/community_modelling): pyrimidine deoxyribonucleotides de novo biosynthesis I
Organism: an organism or community that the file does not name
37 reactions and 38 genes.

- H2O + ATP => H+ + ADP + Phosphate in the cytosol. ATP phosphohydrolase (protein-secreting) (EC 7.6.2.2, 3.6.3.44), encoded by (NODE_1_911130_908266 and (NODE_1_1170925_1169240 or NODE_1_583879_584742 or NODE_1_495699_496640 or NODE_1_346601_345762 or NODE_1_1120526_1119153 or NODE_1_232847_233662 or NODE_1_136682_137443 or NODE_1_511990_512814 or NODE_1_112730_113473 or NODE_1_233730_234515 or NODE_1_1141759_1141013 or NODE_2_648113_646245 or NODE_2_645998_644211 or NODE_2_233839_232064 or NODE_2_631911_630004 or NODE_2_343845_343096 or NODE_2_231716_229923 or NODE_2_121357_119819 or NODE_2_622816_621173 or NODE_2_78955_79710 or NODE_2_138198_137458 or NODE_2_65763_65044 or NODE_2_300305_299544 or NODE_2_329196_330677 or NODE_3_499146_500021 or NODE_3_467493_468266) and NODE_3_135113_133578 and NODE_3_132459_131095 and NODE_3_133469_132582 and NODE_3_79444_78668) or NODE_2_594363_593176.
- H2O + NAD => 2 H+ + AMP + Nicotinamide ribonucleotide in the cytosol. NAD+ phosphohydrolase (EC 3.6.1.9, 3.6.1.19), encoded by NODE_1_1019697_1019224 or NODE_2_543409_541964.
- ATP + 2'-Deoxy-5-hydroxymethylcytidine-5'-diphosphate <=> ADP + 2'-Deoxy-5-hydroxymethylcytidine-5'-triphosphate in the cytosol. ATP:2'-deoxy-5-hydroxymethylcytidine-5'-diphosphate phosphotransferase (EC 2.7.4.6), no gene assigned.
- ATP + UDP <=> ADP + UTP in the cytosol. ATP:UDP phosphotransferase (EC 2.7.4.6), no gene assigned.
- H2O + UTP => 2 H+ + PPi + UMP in the cytosol. Uridine triphosphate pyrophosphohydrolase (EC 3.6.1.9, 3.6.1.19), encoded by NODE_1_1019697_1019224 or NODE_2_543409_541964.
- H2O + FAD => 2 H+ + AMP + FMN in the cytosol. FAD nucleotidohydrolase (EC 3.6.1.9, 3.6.1.19), encoded by NODE_1_1019697_1019224 or NODE_2_543409_541964.
- 5-10-Methylenetetrahydrofolate + dUMP + FMNH2 <=> H+ + FMN + Tetrahydrofolate + dTMP in the cytosol. TMDSf (EC 2.1.1.45), encoded by NODE_2_358915_358112.
- H+ + ATP + dTMP <=> ADP + dTDP in the cytosol. ATP:dTMP phosphotransferase (EC 2.7.4.12, 2.7.4.13, 2.7.4.9), encoded by NODE_3_252592_251963.
- ATP + dTDP <=> ADP + TTP in the cytosol. ATP:dTDP phosphotransferase (EC 2.7.4.6), no gene assigned.
- H2O + UDP-glucose => 2 H+ + UMP + Glucose-1-phosphate in the cytosol. UDP-glucose glucophosphohydrolase (EC 3.6.1.9, 3.6.1.19), encoded by NODE_1_1019697_1019224 or NODE_2_543409_541964.
- ATP + GDP <=> ADP + GTP in the cytosol. ATP:GDP phosphotransferase (EC 2.7.4.6), no gene assigned.
- ATP + NDP <=> ADP + NTP in the cytosol. ATP:nucleoside-diphosphate phosphotransferase (EC 2.7.4.6), no gene assigned.
- H2O + GTP => 2 H+ + PPi + GMP in the cytosol. GTP diphosphohydrolase (diphosphate-forming) (EC 3.6.1.9, 3.6.1.19), encoded by NODE_1_1019697_1019224 or NODE_2_543409_541964.
- H2O + 3-phosphoadenylylsulfate => 2 H+ + Adenosine 3-5-bisphosphate + Sulfate in the cytosol. 3'-phosphoadenylyl-sulfate sulfohydrolase (EC 3.6.1.9, 3.6.1.19), encoded by NODE_1_1019697_1019224 or NODE_2_543409_541964.
- ATP + CDP <=> ADP + CTP in the cytosol. ATP:CDP phosphotransferase (EC 2.7.4.6), no gene assigned.
- ATP + IDP <=> ADP + ITP in the cytosol. ATP:IDP phosphotransferase (EC 2.7.4.6), no gene assigned.
- H2O + ITP => 2 H+ + PPi + IMP in the cytosol. Inosine 5'-triphosphate pyrophosphohydrolase (EC 3.6.1.9, 3.6.1.19), encoded by NODE_1_1019697_1019224 or NODE_2_543409_541964.
- H2O + XTP => 2 H+ + PPi + XMP in the cytosol. XTP pyrophosphohydrolase (EC 3.6.1.9, 3.6.1.19), encoded by NODE_1_1019697_1019224 or NODE_2_543409_541964.
- H2O + Deamido-NAD => 2 H+ + AMP + Nicotinate ribonucleotide in the cytosol. Deamino-NAD+ nucleotidohydrolase (EC 3.6.1.9, 3.6.1.19), encoded by NODE_1_1019697_1019224 or NODE_2_543409_541964.
- H2O + Dephospho-CoA => 2 H+ + AMP + Phosphopantetheine in the cytosol. Dephospho-CoA nucleotidohydrolase (EC 3.6.1.9, 3.6.1.19), encoded by NODE_1_1019697_1019224 or NODE_2_543409_541964.
- ATP + dIDP <=> ADP + dITP in the cytosol. ATP:dIDP phosphotransferase (EC 2.7.4.6), no gene assigned.
- H2O + dITP => 2 H+ + PPi + dIMP in the cytosol. 2'-Deoxyinosine-5'-triphosphate pyrophosphohydrolase (EC 3.6.1.9, 3.6.1.19), encoded by NODE_1_1019697_1019224 or NODE_2_543409_541964.
- H2O + Dinucleotide => 2 Mononucleotide in the cytosol. Dinucleotide nucleotidohydrolase (EC 3.6.1.9, 3.6.1.19), encoded by NODE_1_1019697_1019224 or NODE_2_543409_541964.
- H2O + 6-Thioinosine-5'-triphosphate => H+ + PPi + 6-Thioinosine 5'-monophosphate in the cytosol. inosine triphosphate pyrophosphatase (EC 3.6.1.9, 3.6.1.19), encoded by NODE_1_1019697_1019224 or NODE_2_543409_541964.
- ATP + dADP <=> ADP + dATP in the cytosol. ATP:dADP phosphotransferase (EC 2.7.4.6), no gene assigned.
- H2O + dGTP => 2 H+ + PPi + dGMP in the cytosol. 2'-Deoxyguanosine 5'-triphosphate diphosphohydrolase (EC 3.6.1.9, 3.6.1.19), encoded by NODE_1_1019697_1019224 or NODE_2_543409_541964.
- ATP + dGDP <=> ADP + dGTP in the cytosol. ATP:dGDP phosphotransferase (EC 2.7.4.6), no gene assigned.
- H+ + ATP + dUMP <=> ADP + dUDP in the cytosol. ATP:dUMP phosphotransferase (EC 2.7.4.12, 2.7.4.13, 2.7.4.9), encoded by NODE_3_252592_251963.
- ATP + dUDP <=> ADP + dUTP in the cytosol. ATP:dUDP phosphotransferase (EC 2.7.4.6), no gene assigned.
- H2O + dUTP => 2 H+ + PPi + dUMP in the cytosol. dUTP nucleotidohydrolase (EC 3.6.1.9, 3.6.1.19), encoded by NODE_1_1019697_1019224 or NODE_2_543409_541964.
- 5-10-Methylenetetrahydrofolate + dUMP => Dihydrofolate + dTMP in the cytosol. 5,10-Methylenetetrahydrofolate:dUMP C-methyltransferase (EC 2.1.1.45), encoded by NODE_2_358915_358112.
- ATP + dCDP <=> ADP + dCTP in the cytosol. ATP:dCDP phosphotransferase (EC 2.7.4.6), no gene assigned.
- ADP + trdrd => H2O + dADP + trdox in the cytosol. 2'-Deoxyadenosine 5'-diphosphate:oxidized-thioredoxin 2'-oxidoreductase (EC 1.17.4.1), encoded by NODE_3_494080_496218 and NODE_3_496577_497506.
- H2O + trdox + 2'-Deoxyribonucleoside diphosphate <=> trdrd + Ribonucleoside diphosphate in the cytosol. 2'-Deoxyribonucleoside diphosphate:oxidized-thioredoxin 2'-oxidoreductase (EC 1.17.4.1), encoded by NODE_3_494080_496218 and NODE_3_496577_497506.
- GDP + trdrd => H2O + dGDP + trdox in the cytosol. 2'-Deoxyguanosine 5'-diphosphate:oxidized-thioredoxin 2'-oxidoreductase (EC 1.17.4.1), encoded by NODE_3_494080_496218 and NODE_3_496577_497506.
- UDP + trdrd => H2O + dUDP + trdox in the cytosol. 2'-Deoxyuridine 5'-diphosphate:oxidized-thioredoxin 2'-oxidoreductase (EC 1.17.4.1), encoded by NODE_3_494080_496218 and NODE_3_496577_497506.
- CDP + trdrd => H2O + dCDP + trdox in the cytosol. 2'-Deoxycytidine diphosphate:oxidized-thioredoxin 2'-oxidoreductase (EC 1.17.4.1), encoded by NODE_3_494080_496218 and NODE_3_496577_497506.